A KEGG organism pathway
Organism: Staphylococcus piscifermentans (Prokaryotes > Bacteria > Bacilli > Staphylococcus)
Projected from a reference pathway through KEGG orthologs, so not all of it need apply to this organism.
Only part of this genome's gene assignments is listed here. (part 2 of 6)

Reaction sequence 11
2) D-Glucosamine 6-phosphate <=> alpha-D-Glucosamine 1-phosphate. alpha-D-Glucosamine 1-phosphate <=> D-Glucosamine 6-phosphate (R02060, EC 5.4.2.10). Catalysed by phosphoglucosamine mutase: glmM (SAMEA4384060_0877).
3) alpha-D-Glucosamine 1-phosphate <=> N-Acetyl-alpha-D-glucosamine 1-phosphate. Acetyl-CoA + alpha-D-Glucosamine 1-phosphate <=> CoA + N-Acetyl-alpha-D-glucosamine 1-phosphate (R05332, EC 2.3.1.157). Catalysed by bifunctional UDP-N-acetylglucosamine pyrophosphorylase / glucosamine-1-phosphate N-acetyltransferase: glmU (SAMEA4384060_2391).
4) N-Acetyl-alpha-D-glucosamine 1-phosphate <=> UDP-N-acetyl-alpha-D-glucosamine. UTP + N-Acetyl-alpha-D-glucosamine 1-phosphate <=> Diphosphate + UDP-N-acetyl-alpha-D-glucosamine (R00416, EC 2.7.7.23). Catalysed by bifunctional UDP-N-acetylglucosamine pyrophosphorylase / glucosamine-1-phosphate N-acetyltransferase: glmU.
5) UDP-N-acetyl-alpha-D-glucosamine <=> UDP-N-acetyl-3-(1-carboxyvinyl)-D-glucosamine. Phosphoenolpyruvate + UDP-N-acetyl-alpha-D-glucosamine <=> UDP-N-acetyl-3-(1-carboxyvinyl)-D-glucosamine + Orthophosphate (R00660, EC 2.5.1.7). Catalysed by UDP-N-acetylglucosamine 1-carboxyvinyltransferase: murA2 (SAMEA4384060_0911).
6) UDP-N-acetyl-3-(1-carboxyvinyl)-D-glucosamine <=> UDP-N-acetylmuramate. UDP-N-acetylmuramate + NAD+ <=> UDP-N-acetyl-3-(1-carboxyvinyl)-D-glucosamine + NADH + H+ (R03191, EC 1.3.1.98). Catalysed by UDP-N-acetylmuramate dehydrogenase: murB (SAMEA4384060_2133). Alternatively: UDP-N-acetylmuramate + NADP+ <=> UDP-N-acetyl-3-(1-carboxyvinyl)-D-glucosamine + NADPH + H+ (R03192, EC 1.3.1.98). Catalysed by UDP-N-acetylmuramate dehydrogenase: murB.

Reaction sequence 12
1) Chorismate <=> Anthranilate. Chorismate + Ammonia <=> Anthranilate + Pyruvate + H2O (R00985, EC 4.1.3.27). Catalysed by anthranilate synthase component I: trpE (SAMEA4384060_1564); anthranilate synthase component II: trpG (SAMEA4384060_1563). Alternatively: Chorismate + L-Glutamine <=> Anthranilate + Pyruvate + L-Glutamate (R00986, EC 4.1.3.27). Catalysed by anthranilate synthase component I: trpE; anthranilate synthase component II: trpG.
2) Anthranilate <=> N-(5-Phospho-D-ribosyl)anthranilate. N-(5-Phospho-D-ribosyl)anthranilate + Diphosphate <=> Anthranilate + 5-Phospho-alpha-D-ribose 1-diphosphate (R01073, EC 2.4.2.18). Catalysed by anthranilate phosphoribosyltransferase: trpD (SAMEA4384060_1562).
3) N-(5-Phospho-D-ribosyl)anthranilate <=> 1-(2-Carboxyphenylamino)-1-deoxy-D-ribulose 5-phosphate (R03509, EC 5.3.1.24). Catalysed by phosphoribosylanthranilate isomerase: trpF (SAMEA4384060_1560).
4) 1-(2-Carboxyphenylamino)-1-deoxy-D-ribulose 5-phosphate <=> Indoleglycerol phosphate. 1-(2-Carboxyphenylamino)-1-deoxy-D-ribulose 5-phosphate <=> Indoleglycerol phosphate + CO2 + H2O (R03508, EC 4.1.1.48). Catalysed by indole-3-glycerol phosphate synthase: trpC (SAMEA4384060_1561).
5) Indoleglycerol phosphate <=> L-Tryptophan. L-Serine + Indoleglycerol phosphate <=> L-Tryptophan + D-Glyceraldehyde 3-phosphate + H2O (R02722, EC 4.2.1.20). Catalysed by tryptophan synthase alpha chain: trpA (SAMEA4384060_1558); tryptophan synthase beta chain: trpB (SAMEA4384060_1559).

Reaction sequence 13
1) IMP <=> Xanthosine 5'-phosphate. IMP + NAD+ + H2O <=> Xanthosine 5'-phosphate + NADH + H+ (R01130, EC 1.1.1.205). Catalysed by IMP dehydrogenase: guaB_2 (SAMEA4384060_2477).
2) Xanthosine 5'-phosphate <=> GMP. ATP + Xanthosine 5'-phosphate + Ammonia <=> AMP + Diphosphate + GMP (R01230, EC 6.3.5.2). Catalysed by GMP synthase (glutamine-hydrolysing): guaA (SAMEA4384060_2476). Alternatively: ATP + Xanthosine 5'-phosphate + L-Glutamine + H2O <=> AMP + Diphosphate + GMP + L-Glutamate (R01231, EC 6.3.5.2). Catalysed by GMP synthase (glutamine-hydrolysing): guaA.
3) GMP <=> GDP. ATP + GMP <=> ADP + GDP (R00332, EC 2.7.4.8). Catalysed by guanylate kinase: gmk (SAMEA4384060_1736).
4) GDP <=> GTP. ATP + GDP <=> ADP + GTP (R00330, EC 2.7.4.6). Catalysed by nucleoside-diphosphate kinase: ndk.

Reaction sequence 14
1) UMP <=> UDP. ATP + UMP <=> ADP + UDP (R00158, EC 2.7.4.22). Catalysed by uridylate kinase: pyrH (SAMEA4384060_1678).
2) UDP <=> UTP. ATP + UDP <=> ADP + UTP (R00156, EC 2.7.4.6). Catalysed by nucleoside-diphosphate kinase: ndk.
3) UTP <=> CTP. ATP + UTP + Ammonia <=> ADP + Orthophosphate + CTP (R00571, EC 6.3.4.2). Catalysed by CTP synthase: pyrG (SAMEA4384060_0908). Alternatively: ATP + UTP + L-Glutamine + H2O <=> ADP + Orthophosphate + CTP + L-Glutamate (R00573, EC 6.3.4.2). Catalysed by CTP synthase: pyrG.
4) CTP <=> CDP. ATP + CDP <=> ADP + CTP (R00570, EC 2.7.4.6). Catalysed by nucleoside-diphosphate kinase: ndk.

Reaction sequence 15
1) L-Aspartate <=> Iminoaspartate. L-Aspartate + Oxygen <=> Iminoaspartate + Hydrogen peroxide (R00481, EC 1.4.3.16). Catalysed by L-aspartate oxidase: nadB (SAMEA4384060_1152).
2) Iminoaspartate <=> Quinolinate. Quinolinate + 2 H2O + Orthophosphate <=> Iminoaspartate + Glycerone phosphate (R04292, EC 2.5.1.72). Catalysed by quinolinate synthase: nadA (SAMEA4384060_1150).
3) Quinolinate <=> Nicotinate D-ribonucleotide. Nicotinate D-ribonucleotide + Diphosphate + CO2 <=> Quinolinate + 5-Phospho-alpha-D-ribose 1-diphosphate (R03348, EC 2.4.2.19). Catalysed by nicotinate-nucleotide pyrophosphorylase (carboxylating): nadC (SAMEA4384060_1151).
4) Nicotinate D-ribonucleotide <=> Deamino-NAD+. ATP + Nicotinate D-ribonucleotide <=> Diphosphate + Deamino-NAD+ (R03005, EC 2.7.7.18). Catalysed by nicotinate-nucleotide adenylyltransferase: nad (SAMEA4384060_1353).
5) Deamino-NAD+ <=> NAD+. ATP + Deamino-NAD+ + Ammonia <=> AMP + Diphosphate + NAD+ (R00189, EC 6.3.1.5). Catalysed by NAD+ synthase: nadE (SAMEA4384060_1036).

Reaction sequence 16
1) D-Fructose 6-phosphate + D-Glyceraldehyde 3-phosphate <=> D-Erythrose 4-phosphate + D-Xylulose 5-phosphate (R01067, EC 2.2.1.1). Catalysed by transketolase: tkt (SAMEA4384060_1594).
2) D-Erythrose 4-phosphate + D-Fructose 6-phosphate <=> Sedoheptulose 7-phosphate + D-Glyceraldehyde 3-phosphate. Sedoheptulose 7-phosphate + D-Glyceraldehyde 3-phosphate <=> D-Erythrose 4-phosphate + D-Fructose 6-phosphate (R08575, EC 2.2.1.2). Catalysed by transaldolase: tal (SAMEA4384060_1183).
3) Sedoheptulose 7-phosphate + D-Glyceraldehyde 3-phosphate <=> D-Ribose 5-phosphate + D-Xylulose 5-phosphate (R01641, EC 2.2.1.1). Catalysed by transketolase: tkt.
4) D-Xylulose 5-phosphate <=> D-Ribulose 5-phosphate. D-Ribulose 5-phosphate <=> D-Xylulose 5-phosphate (R01529, EC 5.1.3.1). Catalysed by ribulose-phosphate 3-epimerase: rpe (SAMEA4384060_1721).
5) D-Ribulose 5-phosphate <=> D-Ribose 5-phosphate. D-Ribose 5-phosphate <=> D-Ribulose 5-phosphate (R01056, EC 5.3.1.6). Catalysed by ribose 5-phosphate isomerase A: rpi (SAMEA4384060_0695).

Reaction sequence 17
1) Pantothenate <=> D-4'-Phosphopantothenate. ATP + Pantothenate <=> ADP + D-4'-Phosphopantothenate (R03018, EC 2.7.1.33). Catalysed by type II pantothenate kinase: coaW (SAMEA4384060_0904).
2) D-4'-Phosphopantothenate <=> (R)-4'-Phosphopantothenoyl-L-cysteine. CTP + D-4'-Phosphopantothenate + L-Cysteine <=> CMP + Diphosphate + (R)-4'-Phosphopantothenoyl-L-cysteine (R04231, EC 6.3.2.5). Catalysed by phosphopantothenoylcysteine decarboxylase / phosphopantothenate---cysteine ligase: coaBC (SAMEA4384060_1733).
3) (R)-4'-Phosphopantothenoyl-L-cysteine <=> Pantetheine 4'-phosphate. (R)-4'-Phosphopantothenoyl-L-cysteine <=> Pantetheine 4'-phosphate + CO2 (R03269, EC 4.1.1.36). Catalysed by phosphopantothenoylcysteine decarboxylase / phosphopantothenate---cysteine ligase: coaBC.
4) Pantetheine 4'-phosphate <=> Dephospho-CoA. ATP + Pantetheine 4'-phosphate <=> Diphosphate + Dephospho-CoA (R03035, EC 2.7.7.3). Catalysed by pantetheine-phosphate adenylyltransferase: coaD (SAMEA4384060_1814).
5) Dephospho-CoA <=> CoA. ATP + Dephospho-CoA <=> ADP + CoA (R00130, EC 2.7.1.24). Catalysed by dephospho-CoA kinase: coaE (SAMEA4384060_1269).

Reaction sequence 18
1) GTP <=> (8S)-3',8-Cyclo-7,8-dihydroguanosine 5'-triphosphate. GTP + S-Adenosyl-L-methionine + Reduced acceptor <=> (8S)-3',8-Cyclo-7,8-dihydroguanosine 5'-triphosphate + 5'-Deoxyadenosine + L-Methionine + Acceptor (R09394, EC 4.1.99.22). Catalysed by GTP 3',8-cyclase: moaA (SAMEA4384060_0772).
2) (8S)-3',8-Cyclo-7,8-dihydroguanosine 5'-triphosphate <=> Precursor Z. (8S)-3',8-Cyclo-7,8-dihydroguanosine 5'-triphosphate + H2O <=> Precursor Z + Diphosphate (R11372, EC 4.6.1.17). Catalysed by cyclic pyranopterin monophosphate synthase: moaC (SAMEA4384060_0766).
3) Precursor Z <=> Molybdopterin. Precursor Z + 2 Thiocarboxy-[sulfur-carrier protein] <=> Molybdopterin + 2 Sulfur-carrier protein (R09395, EC 2.8.1.12). Catalysed by molybdopterin synthase catalytic subunit: moaE (SAMEA4384060_0769).
4) Molybdopterin <=> Adenylated molybdopterin. ATP + Molybdopterin <=> Diphosphate + Adenylated molybdopterin (R09726, EC 2.7.7.75). Catalysed by molybdopterin adenylyltransferase: moaB (SAMEA4384060_0765).
5) Adenylated molybdopterin <=> Molybdoenzyme molybdenum cofactor. Adenylated molybdopterin + Molybdate <=> Molybdoenzyme molybdenum cofactor + AMP + H2O (R09735, EC 2.10.1.1). Catalysed by molybdopterin molybdotransferase: moeA (SAMEA4384060_0767).

Reaction sequence 19
1) trans,trans-Farnesyl diphosphate <=> Presqualene diphosphate. 2 trans,trans-Farnesyl diphosphate <=> Diphosphate + Presqualene diphosphate (R00702, EC 2.5.1.96). Catalysed by 4,4'-diapophytoene synthase: crtM (SAMEA4384060_0212).
2) Presqualene diphosphate <=> 4,4'-Diapophytoene. Presqualene diphosphate <=> 4,4'-Diapophytoene + Diphosphate (R09793, EC 2.5.1.96). Catalysed by 4,4'-diapophytoene synthase: crtM.
3) 4,4'-Diapophytoene <=> 4,4'-Diaponeurosporene. 4,4'-Diapophytoene + 3 FAD <=> 4,4'-Diaponeurosporene + 3 FADH2 (R07653, EC 1.3.8.2). Catalysed by 4,4'-diapophytoene desaturase: crtN (SAMEA4384060_0089).
4) 4,4'-Diaponeurosporene <=> 4,4'-Diaponeurosporen-4-al. 4,4'-Diaponeurosporene + 2 Reduced acceptor + 2 Oxygen <=> 4,4'-Diaponeurosporen-4-al + 2 Acceptor + 3 H2O (R09727, EC 1.14.99.44). Catalysed by diapolycopene oxygenase: crtP (SAMEA4384060_0087).
5) 4,4'-Diaponeurosporen-4-al <=> 4,4'-Diaponeurosporenic acid. 4,4'-Diaponeurosporen-4-al + Reduced acceptor + Oxygen <=> 4,4'-Diaponeurosporenic acid + Acceptor + H2O (R09728, EC 1.2.99.-). Catalysed by 4,4'-diapolycopenoate synthase / 4,4'-diaponeurosporenal dehydrogenase: aldH (SAMEA4384060_1031); diapolycopene oxygenase: crtP.
6) 4,4'-Diaponeurosporenic acid <=> Glucosyl-4,4'-diaponeurosporenoate (R07655, EC 2.4.1.-). Catalysed by 4,4'-diaponeurosporenoate glycosyltransferase: crtQ (SAMEA4384060_0088).
7) Glucosyl-4,4'-diaponeurosporenoate <=> Staphyloxanthin (R07656, EC 2.3.1.-). Catalysed by glycosyl-4,4'-diaponeurosporenoate acyltransferase: SAMEA4384060_0086.

Reaction sequence 20
1) IMP <=> N6-(1,2-Dicarboxyethyl)-AMP. GTP + IMP + L-Aspartate <=> GDP + Orthophosphate + N6-(1,2-Dicarboxyethyl)-AMP (R01135, EC 6.3.4.4). Catalysed by adenylosuccinate synthase: purA (SAMEA4384060_0021).
2) N6-(1,2-Dicarboxyethyl)-AMP <=> AMP. N6-(1,2-Dicarboxyethyl)-AMP <=> Fumarate + AMP (R01083, EC 4.3.2.2). Catalysed by adenylosuccinate lyase: purB.
3) AMP <=> ADP. ATP + AMP <=> 2 ADP (R00127, EC 2.7.4.3). Catalysed by adenylate kinase: adk (SAMEA4384060_0816).
4) ADP <=> ATP. ATP + NDP <=> ADP + Nucleoside triphosphate (R00331, EC 2.7.4.6). Catalysed by nucleoside-diphosphate kinase: ndk.

Reaction sequence 21
1) Tetrahydrofolate <=> 5,10-Methylenetetrahydrofolate. 5,10-Methylenetetrahydrofolate + Glycine + H2O <=> Tetrahydrofolate + L-Serine (R00945, EC 2.1.2.1). Catalysed by glycine hydroxymethyltransferase: glyA (SAMEA4384060_0922).
2) 5,10-Methylenetetrahydrofolate <=> 5,10-Methenyltetrahydrofolate. 5,10-Methylenetetrahydrofolate + NADP+ <=> 5,10-Methenyltetrahydrofolate + NADPH (R01220, EC 1.5.1.5). Catalysed by methylenetetrahydrofolate dehydrogenase (NADP+) / methenyltetrahydrofolate cyclohydrolase: folD (SAMEA4384060_1880).
3) 5,10-Methenyltetrahydrofolate <=> 10-Formyltetrahydrofolate. 5,10-Methenyltetrahydrofolate + H2O <=> 10-Formyltetrahydrofolate + H+ (R01655, EC 3.5.4.9). Catalysed by methylenetetrahydrofolate dehydrogenase (NADP+) / methenyltetrahydrofolate cyclohydrolase: folD.
4) 10-Formyltetrahydrofolate <=> Tetrahydrofolate. Tetrahydrofolate + Formate + ATP <=> ADP + Orthophosphate + 10-Formyltetrahydrofolate (R00943, EC 6.3.4.3). Catalysed by formate--tetrahydrofolate ligase: fhs (SAMEA4384060_1227).

Reaction sequence 22
1) D-Ribulose 5-phosphate + Formaldehyde <=> D-arabino-Hex-3-ulose 6-phosphate (R05338, EC 4.1.2.43). Catalysed by 3-hexulose-6-phosphate synthase: SAMEA4384060_1853.
2) D-arabino-Hex-3-ulose 6-phosphate <=> D-Fructose 6-phosphate (R05339, EC 5.3.1.27). Catalysed by 6-phospho-3-hexuloisomerase: hxlB_1 (SAMEA4384060_1854), hxlB_2 (SAMEA4384060_2298).
3) D-Fructose 6-phosphate <=> D-Fructose 1,6-bisphosphate. Reaction R00756 (pfk), as in step 3 of reaction sequence 5.
4) D-Fructose 1,6-bisphosphate <=> D-Glyceraldehyde 3-phosphate. Reaction R01068 (fda, fba), as in step 4 of reaction sequence 5.

Reaction sequence 23 (genes listed for only part of it)
1) L-Histidine <=> Urocanate. L-Histidine <=> Urocanate + Ammonia (R01168, EC 4.3.1.3). Catalysed by histidine ammonia-lyase: hutH (SAMEA4384060_0011).
2) Urocanate <=> 4-Imidazolone-5-propanoate. 4-Imidazolone-5-propanoate <=> Urocanate + H2O (R02914, EC 4.2.1.49). Catalysed by urocanate hydratase: hutU (SAMEA4384060_0700).
3) 4-Imidazolone-5-propanoate <=> N-Formimino-L-glutamate. 4-Imidazolone-5-propanoate + H2O <=> N-Formimino-L-glutamate (R02288, EC 3.5.2.7). Catalysed by imidazolonepropionase: hutI (SAMEA4384060_0701).
4) N-Formimino-L-glutamate <=> N-Formyl-L-glutamate. Reaction R02286.
5) N-Formyl-L-glutamate <=> L-Glutamate. Reaction R00525.
  Alternative to steps 4-5: N-Formimino-L-glutamate <=> L-Glutamate. N-Formimino-L-glutamate + H2O <=> L-Glutamate + Formamide (R02285, EC 3.5.3.8). Catalysed by formiminoglutamase: hutG (SAMEA4384060_0697).

Reaction sequence 24 (genes listed for only part of it)
1) L-Valine <=> 3-Methyl-2-oxobutanoic acid. Reaction R01214 (ilvE), as in step 5 of reaction sequence 3.
2) 3-Methyl-2-oxobutanoic acid <=> 2-Dehydropantoate. 5,10-Methylenetetrahydrofolate + 3-Methyl-2-oxobutanoic acid + H2O <=> Tetrahydrofolate + 2-Dehydropantoate (R01226, EC 2.1.2.11). Catalysed by 3-methyl-2-oxobutanoate hydroxymethyltransferase: panB (SAMEA4384060_0476).
3) 2-Dehydropantoate <=> (R)-Pantoate. Reaction R02472.
4) New starting compound: L-Aspartate <=> beta-Alanine. L-Aspartate <=> beta-Alanine + CO2 (R00489, EC 4.1.1.11). Catalysed by aspartate 1-decarboxylase: panD (SAMEA4384060_0474).
5) (R)-Pantoate + beta-Alanine <=> Pantothenate. ATP + (R)-Pantoate + beta-Alanine <=> AMP + Diphosphate + Pantothenate (R02473, EC 6.3.2.1). Catalysed by pantoate--beta-alanine ligase: panC (SAMEA4384060_0475).

Reaction sequence 25
1) Sulfate <=> Adenylyl sulfate. ATP + Sulfate <=> Diphosphate + Adenylyl sulfate (R00529, EC 2.7.7.4). Catalysed by sulfate adenylyltransferase: sat (SAMEA4384060_2464).
2) Adenylyl sulfate <=> 3'-Phosphoadenylyl sulfate. ATP + Adenylyl sulfate <=> ADP + 3'-Phosphoadenylyl sulfate (R00509, EC 2.7.1.25). Catalysed by adenylylsulfate kinase: cysC (SAMEA4384060_2463).
3) 3'-Phosphoadenylyl sulfate <=> Sulfite. Thioredoxin + 3'-Phosphoadenylyl sulfate <=> Thioredoxin disulfide + Sulfite + Adenosine 3',5'-bisphosphate (R02021, EC 1.8.4.8). Catalysed by phosphoadenosine phosphosulfate reductase: cysH (SAMEA4384060_2469).
4) Sulfite <=> Hydrogen sulfide. Hydrogen sulfide + 3 NADP+ + 3 H2O <=> Sulfite + 3 NADPH + 3 H+ (R00858, EC 1.8.1.2). Catalysed by sulfite reductase (NADPH) flavoprotein alpha-component: cysJ (SAMEA4384060_2468); sulfite reductase (NADPH) hemoprotein beta-component: cysI (SAMEA4384060_2467).

Reaction sequence 26
1) Glycine + Lipoylprotein <=> [Protein]-S8-aminomethyldihydrolipoyllysine + CO2 (R03425, EC 1.4.4.2). Catalysed by glycine cleavage system P protein (glycine dehydrogenase) subunit 1: gcvPA (SAMEA4384060_1410); glycine cleavage system P protein (glycine dehydrogenase) subunit 2: gcvPB (SAMEA4384060_1411).
2) [Protein]-S8-aminomethyldihydrolipoyllysine + Tetrahydrofolate <=> Dihydrolipoylprotein + 5,10-Methylenetetrahydrofolate + Ammonia (R04125, EC 2.1.2.10). Catalysed by glycine cleavage system T protein (aminomethyltransferase): gcvT (SAMEA4384060_1409).
3) Dihydrolipoylprotein <=> Lipoylprotein. Dihydrolipoylprotein + NAD+ <=> Lipoylprotein + NADH + H+ (R03815, EC 1.8.1.4). Catalysed by dihydrolipoyl dehydrogenase: pdhD_3.
4) From the substrate of step 2: Glycine + Tetrahydrofolate <=> Ammonia + 5,10-Methylenetetrahydrofolate. Glycine + Tetrahydrofolate + NAD+ <=> 5,10-Methylenetetrahydrofolate + Ammonia + CO2 + NADH + H+ (R01221, EC 1.4.1.27). Catalysed by glycine cleavage system P protein (glycine dehydrogenase) subunit 1: gcvPA; glycine cleavage system P protein (glycine dehydrogenase) subunit 2: gcvPB; dihydrolipoyl dehydrogenase: pdhD_3; glycine cleavage system T protein (aminomethyltransferase): gcvT; glycine cleavage system H protein: gcdH (SAMEA4384060_2063).

Reaction sequence 27
1) D-Galactose <=> alpha-D-Galactose (R10619, EC 5.1.3.3). Catalysed by aldose 1-epimerase: galM (SAMEA4384060_0694).
2) alpha-D-Galactose <=> alpha-D-Galactose 1-phosphate. ATP + alpha-D-Galactose <=> ADP + alpha-D-Galactose 1-phosphate (R01092, EC 2.7.1.6). Catalysed by galactokinase: galK (SAMEA4384060_0757).
3) alpha-D-Galactose 1-phosphate + UDP-glucose <=> UDP-alpha-D-galactose + D-Glucose 1-phosphate. UDP-glucose + alpha-D-Galactose 1-phosphate <=> D-Glucose 1-phosphate + UDP-alpha-D-galactose (R00955, EC 2.7.7.12). Catalysed by UDPglucose--hexose-1-phosphate uridylyltransferase: galT (SAMEA4384060_0759).
4) UDP-alpha-D-galactose <=> UDP-glucose. UDP-glucose <=> UDP-alpha-D-galactose (R00291, EC 5.1.3.2). Catalysed by UDP-glucose 4-epimerase: strE (SAMEA4384060_0386), galE_1 (SAMEA4384060_0482), galE_2 (SAMEA4384060_0758).

Reaction sequence 28
1) 3-Methyl-2-oxobutanoic acid + Acetyl-CoA <=> alpha-Isopropylmalate. alpha-Isopropylmalate + CoA <=> Acetyl-CoA + 3-Methyl-2-oxobutanoic acid + H2O (R01213, EC 2.3.3.13). Catalysed by 2-isopropylmalate synthase: leuA (SAMEA4384060_0983).
2) alpha-Isopropylmalate => (2R,3S)-3-Isopropylmalate. alpha-Isopropylmalate <=> 2-Isopropylmaleate + H2O (R03968, EC 4.2.1.33). Catalysed by 3-isopropylmalate/(R)-2-methylmalate dehydratase large subunit: leuC (SAMEA4384060_0981); 3-isopropylmalate/(R)-2-methylmalate dehydratase small subunit: leuD (SAMEA4384060_0980). Then: (2R,3S)-3-Isopropylmalate <=> 2-Isopropylmaleate + H2O (R04001, EC 4.2.1.33). Catalysed by 3-isopropylmalate/(R)-2-methylmalate dehydratase large subunit: leuC; 3-isopropylmalate/(R)-2-methylmalate dehydratase small subunit: leuD.
3) (2R,3S)-3-Isopropylmalate <=> 4-Methyl-2-oxopentanoate. (2R,3S)-3-Isopropylmalate + NAD+ <=> (2S)-2-Isopropyl-3-oxosuccinate + NADH + H+ (R04426, EC 1.1.1.85). Catalysed by 3-isopropylmalate dehydrogenase: leuB (SAMEA4384060_0982). Then: 4-Methyl-2-oxopentanoate + CO2 <=> (2S)-2-Isopropyl-3-oxosuccinate (R01652). Non-enzymatic.

Reaction sequence 29 (genes listed for only part of it)
1) Acetyl-CoA <=> Malonyl-CoA. ATP + Acetyl-CoA + HCO3- <=> ADP + Orthophosphate + Malonyl-CoA (R00742, EC 6.4.1.2). Catalysed by acetyl-CoA carboxylase, biotin carboxylase subunit: accC_1 (SAMEA4384060_0493), accC_2 (SAMEA4384060_1419); acetyl-CoA carboxylase carboxyl transferase subunit alpha: accA (SAMEA4384060_1258); acetyl-CoA carboxylase carboxyl transferase subunit beta: accD (SAMEA4384060_1257); acetyl-CoA carboxylase biotin carboxyl carrier protein: accB_1 (SAMEA4384060_0492), accB_2 (SAMEA4384060_1418).
2) Malonyl-CoA <=> Malonyl-[acyl-carrier protein]. Malonyl-CoA + Acyl-carrier protein <=> CoA + Malonyl-[acyl-carrier protein] (R01626, EC 2.3.1.39). Catalysed by [acyl-carrier-protein] S-malonyltransferase: fabD (SAMEA4384060_1710).
3) From the substrate of step 1: Acetyl-CoA <=> Acetyl-[acyl-carrier protein]. Reaction R01624.
4) Acetyl-[acyl-carrier protein] + Malonyl-[acyl-carrier protein] <=> Acetoacetyl-[acp]. Reaction R04355 (fab), as in step 1 of reaction sequence 1.
  Alternative to steps 3-4: Acetyl-CoA + Malonyl-[acyl-carrier protein] <=> Acetoacetyl-[acp]. Acetyl-CoA + Malonyl-[acyl-carrier protein] <=> Acetoacetyl-[acp] + CoA + CO2 (R10707, EC 2.3.1.180). Catalysed by 3-oxoacyl-[acyl-carrier-protein] synthase III: FabH (SAMEA4384060_1984).

Reaction sequence 30
1) L-Ornithine <=> L-Glutamate 5-semialdehyde. L-Ornithine + 2-Oxoglutarate <=> L-Glutamate 5-semialdehyde + L-Glutamate (R00667, EC 2.6.1.13). Catalysed by ornithine--oxo-acid transaminase: rocD (SAMEA4384060_2003).
2) L-Glutamate 5-semialdehyde <=> (S)-1-Pyrroline-5-carboxylate. L-Glutamate 5-semialdehyde <=> (S)-1-Pyrroline-5-carboxylate + H2O (R03314). Non-enzymatic.
3) (S)-1-Pyrroline-5-carboxylate <=> L-Proline. L-Proline + NAD+ <=> (S)-1-Pyrroline-5-carboxylate + NADH + H+ (R01248, EC 1.5.1.2). Catalysed by pyrroline-5-carboxylate reductase: proC (SAMEA4384060_1440). Alternatively: L-Proline + NADP+ <=> (S)-1-Pyrroline-5-carboxylate + NADPH + H+ (R01251, EC 1.5.1.2). Catalysed by pyrroline-5-carboxylate reductase: proC.
4) L-Proline <=> (S)-1-Pyrroline-5-carboxylate. L-Proline + Quinone <=> (S)-1-Pyrroline-5-carboxylate + Hydroquinone (R01253, EC 1.5.5.2). Catalysed by proline dehydrogenase: fadM (SAMEA4384060_1195).

Reaction sequence 31
1) 5-(2-Hydroxyethyl)-4-methylthiazole <=> 4-Methyl-5-(2-phosphooxyethyl)thiazole. ATP + 5-(2-Hydroxyethyl)-4-methylthiazole <=> ADP + 4-Methyl-5-(2-phosphooxyethyl)thiazole (R04448, EC 2.7.1.50). Catalysed by hydroxyethylthiazole kinase: thiM (SAMEA4384060_0948).
2) New starting compound: 4-Amino-5-hydroxymethyl-2-methylpyrimidine <=> 4-Amino-2-methyl-5-(phosphooxymethyl)pyrimidine. ATP + 4-Amino-5-hydroxymethyl-2-methylpyrimidine <=> ADP + 4-Amino-2-methyl-5-(phosphooxymethyl)pyrimidine (R03471, EC 2.7.1.49). Catalysed by hydroxymethylpyrimidine/phosphomethylpyrimidine kinase: thiD_1 (SAMEA4384060_0947).
3) 4-Amino-2-methyl-5-(phosphooxymethyl)pyrimidine <=> 4-Amino-5-hydroxymethyl-2-methylpyrimidine diphosphate. ATP + 4-Amino-2-methyl-5-(phosphooxymethyl)pyrimidine <=> ADP + 4-Amino-5-hydroxymethyl-2-methylpyrimidine diphosphate (R04509, EC 2.7.4.7). Catalysed by hydroxymethylpyrimidine/phosphomethylpyrimidine kinase: thiD_1.
4) 4-Amino-5-hydroxymethyl-2-methylpyrimidine diphosphate + 4-Methyl-5-(2-phosphooxyethyl)thiazole <=> Thiamin monophosphate. 4-Amino-5-hydroxymethyl-2-methylpyrimidine diphosphate + 4-Methyl-5-(2-phosphooxyethyl)thiazole <=> Diphosphate + Thiamin monophosphate (R03223, EC 2.5.1.3). Catalysed by thiamine-phosphate pyrophosphorylase: thiE (SAMEA4384060_0949).

Reaction sequence 32
1) alpha-D-Glucose <=> alpha-D-Glucose 6-phosphate. Reaction R01786 (glcA_1), as in step 1 of reaction sequence 5.
2) alpha-D-Glucose 6-phosphate <=> D-Glucose 1-phosphate. D-Glucose 1-phosphate <=> alpha-D-Glucose 6-phosphate (R00959, EC 5.4.2.2). Catalysed by phosphoglucomutase: pgcA (SAMEA4384060_1900).
3) D-Glucose 1-phosphate <=> UDP-glucose. UTP + D-Glucose 1-phosphate <=> Diphosphate + UDP-glucose (R00289, EC 2.7.7.9). Catalysed by UTP--glucose-1-phosphate uridylyltransferase: gtaB_1 (SAMEA4384060_0359), galU (SAMEA4384060_0438), gtaB_2 (SAMEA4384060_0505).

Reaction sequence 33
1) Choline <=> Betaine aldehyde. Choline + Acceptor <=> Betaine aldehyde + Reduced acceptor (R01025, EC 1.1.99.1). Catalysed by choline dehydrogenase: cudB (SAMEA4384060_0383).
2) Betaine aldehyde <=> Betaine. Betaine aldehyde + NAD+ + H2O <=> Betaine + NADH + 2 H+ (R02565, EC 1.2.1.8). Catalysed by betaine-aldehyde dehydrogenase: cudA (SAMEA4384060_0382). Alternatively: Betaine aldehyde + NADP+ + H2O <=> Betaine + NADPH + 2 H+ (R02566, EC 1.2.1.8). Catalysed by betaine-aldehyde dehydrogenase: cudA.

Reaction sequence 34
1) Pyruvate + Thiamin diphosphate => 2-(alpha-Hydroxyethyl)thiamine diphosphate. Pyruvate + Thiamin diphosphate <=> 2-(alpha-Hydroxyethyl)thiamine diphosphate + CO2 (R00014, EC 1.2.4.1, 2.2.1.6). Catalysed by pyruvate dehydrogenase E1 component subunit alpha: pdhA (SAMEA4384060_1844); pyruvate dehydrogenase E1 component subunit beta: pdhB (SAMEA4384060_1843); acetolactate synthase I/II/III large subunit: ilvB; acetolactate synthase I/III small subunit: ilvH.
2) 2-(alpha-Hydroxyethyl)thiamine diphosphate + Enzyme N6-(lipoyl)lysine <=> [Dihydrolipoyllysine-residue acetyltransferase] S-acetyldihydrolipoyllysine + Thiamin diphosphate (R03270, EC 1.2.4.1). Catalysed by pyruvate dehydrogenase E1 component subunit alpha: pdhA; pyruvate dehydrogenase E1 component subunit beta: pdhB.
3) [Dihydrolipoyllysine-residue acetyltransferase] S-acetyldihydrolipoyllysine => Acetyl-CoA + Enzyme N6-(dihydrolipoyl)lysine. Acetyl-CoA + Enzyme N6-(dihydrolipoyl)lysine <=> CoA + [Dihydrolipoyllysine-residue acetyltransferase] S-acetyldihydrolipoyllysine (R02569, EC 2.3.1.12). Catalysed by pyruvate dehydrogenase E2 component (dihydrolipoyllysine-residue acetyltransferase): pdhC_1 (SAMEA4384060_0268), pdhC_2 (SAMEA4384060_1842).
  Alternative to steps 1-3: Pyruvate <=> Acetyl-CoA. Pyruvate + CoA + NAD+ <=> Acetyl-CoA + CO2 + NADH + H+ (R00209, EC 1.2.1.104). Catalysed by pyruvate dehydrogenase E1 component subunit alpha: pdhA; pyruvate dehydrogenase E1 component subunit beta: pdhB; dihydrolipoyl dehydrogenase: pdhD_3; pyruvate dehydrogenase E2 component (dihydrolipoyllysine-residue acetyltransferase): pdhC_1, pdhC_2. Alternatively: 2 Reduced ferredoxin + Acetyl-CoA + CO2 + 2 H+ <=> 2 Oxidized ferredoxin + Pyruvate + CoA (R01196, EC 1.2.7.11). Catalysed by 2-oxoglutarate/2-oxoacid ferredoxin oxidoreductase subunit alpha: porA; 2-oxoglutarate/2-oxoacid ferredoxin oxidoreductase subunit beta: porB.
4) Enzyme N6-(dihydrolipoyl)lysine <=> Enzyme N6-(lipoyl)lysine. Reaction R07618 (pdhD_3), as in step 6 of reaction sequence 2.

Reaction sequence 35
1) Carbamoyl phosphate + L-Ornithine <=> L-Citrulline. Carbamoyl phosphate + L-Ornithine <=> Orthophosphate + L-Citrulline (R01398, EC 2.1.3.3). Catalysed by ornithine carbamoyltransferase: argF_1 (SAMEA4384060_0277), argF_2 (SAMEA4384060_2502).
2) L-Citrulline + L-Aspartate <=> N-(L-Arginino)succinate. ATP + L-Citrulline + L-Aspartate <=> AMP + Diphosphate + N-(L-Arginino)succinate (R01954, EC 6.3.4.5). Catalysed by argininosuccinate synthase: argG (SAMEA4384060_1999).
3) N-(L-Arginino)succinate <=> L-Arginine + Fumarate. N-(L-Arginino)succinate <=> Fumarate + L-Arginine (R01086, EC 4.3.2.1). Catalysed by argininosuccinate lyase: argH (SAMEA4384060_2000).

Reaction sequence 36
1) Octanoyl-[acp] <=> [Glycine cleavage system H]-N6-octanoyl-L-lysine. Octanoyl-[acp] + Glycine cleavage system H <=> [Glycine cleavage system H]-N6-octanoyl-L-lysine + Acyl-carrier protein (R12428, EC 2.3.1.181). Catalysed by lipoyl(octanoyl) transferase: lipM (SAMEA4384060_1413).
2) [Glycine cleavage system H]-N6-octanoyl-L-lysine <=> Dihydrolipoylprotein. [Glycine cleavage system H]-N6-octanoyl-L-lysine + [Fe-S] cluster scaffold protein carrying a [4Fe-4S]2+ cluster + 2 S-Adenosyl-L-methionine + 2 Reduced [2Fe-2S] ferredoxin + 8 H+ <=> Dihydrolipoylprotein + [Fe-S] cluster scaffold protein + 2 Hydrogen sulfide + 4 Fe2+ + 2 L-Methionine + 2 5'-Deoxyadenosine + 2 Oxidized [2Fe-2S] ferredoxin (R12424, EC 2.8.1.8). Catalysed by lipoyl synthase: lipA (SAMEA4384060_2042).
3) Dihydrolipoylprotein <=> Enzyme N6-(dihydrolipoyl)lysine. Dihydrolipoylprotein + Lipoyl-carrier protein E2 <=> Glycine cleavage system H + Enzyme N6-(dihydrolipoyl)lysine (R12432, EC 2.3.1.204). Catalysed by lipoyl-[GcvH]:protein N-lipoyltransferase: lplA (SAMEA4384060_2279).

Reaction sequence 37
1) L-Serine <=> O-Acetyl-L-serine. L-Serine + Acetyl-CoA <=> O-Acetyl-L-serine + CoA (R00586, EC 2.3.1.30). Catalysed by serine O-acetyltransferase: cysE (SAMEA4384060_2337).
2) O-Acetyl-L-serine + Hydrogen sulfide <=> L-Cysteine. O-Acetyl-L-serine + Hydrogen sulfide <=> L-Cysteine + Acetate (R00897, EC 2.5.1.47). Catalysed by cysteine synthase: cysK (SAMEA4384060_2377).

Reaction sequence 38
1) Acetyl-CoA <=> Acetyl phosphate. Acetyl-CoA + Orthophosphate <=> CoA + Acetyl phosphate (R00230, EC 2.3.1.8). Catalysed by phosphate acetyltransferase: eutD (SAMEA4384060_2280).
2) Acetyl phosphate <=> Acetate. ATP + Acetate <=> ADP + Acetyl phosphate (R00315, EC 2.7.2.1). Catalysed by acetate kinase: ackA (SAMEA4384060_1247).

Reaction sequence 39 (genes listed for only part of it)
1) L-Ornithine <=> D-Ornithine. Reaction R00672.
2) D-Ornithine + Citrate <=> N5-Citryl-D-ornithine. D-Ornithine + Citrate + ATP <=> N5-Citryl-D-ornithine + AMP + Diphosphate (R12353, EC 6.3.2.58). Catalysed by D-ornithine---citrate ligase: iucC (SAMEA4384060_0847).
3) N5-Citryl-D-ornithine + Citrate <=> Staphyloferrin A. N5-Citryl-D-ornithine + Citrate + ATP <=> Staphyloferrin A + AMP + Diphosphate (R12354, EC 6.3.2.57). Catalysed by staphyloferrin A synthase: iucA (SAMEA4384060_0849).

Reaction sequence 40 (genes listed for only part of it)
1) GTP <=> Formamidopyrimidine nucleoside triphosphate. Reaction R00428 (folE2), as in step 1 of reaction sequence 10.
2) Formamidopyrimidine nucleoside triphosphate <=> 2,5-Diaminopyrimidine nucleoside triphosphate. Reaction R05046 (folE2), as in step 2 of reaction sequence 10.
3) 2,5-Diaminopyrimidine nucleoside triphosphate <=> 2,5-Diamino-6-(5'-triphosphoryl-3',4'-trihydroxy-2'-oxopentyl)-amino-4-oxopyrimidine. Reaction R05048 (folE2), as in step 3 of reaction sequence 10.
4) 2,5-Diamino-6-(5'-triphosphoryl-3',4'-trihydroxy-2'-oxopentyl)-amino-4-oxopyrimidine <=> 7,8-Dihydroneopterin 3'-triphosphate. Reaction R04639 (folE2), as in step 4 of reaction sequence 10.
5) 7,8-Dihydroneopterin 3'-triphosphate <=> Dihydroneopterin phosphate. Reaction R04638.
6) Dihydroneopterin phosphate <=> 7,8-Dihydroneopterin. Reaction R04621.
7) 7,8-Dihydroneopterin <=> 6-(Hydroxymethyl)-7,8-dihydropterin. 7,8-Dihydroneopterin <=> Glycolaldehyde + 6-(Hydroxymethyl)-7,8-dihydropterin (R03504, EC 4.1.2.25). Catalysed by 7,8-dihydroneopterin aldolase/epimerase/oxygenase: folB (SAMEA4384060_2375).
8) 6-(Hydroxymethyl)-7,8-dihydropterin <=> 6-Hydroxymethyl-7,8-dihydropterin diphosphate. ATP + 6-(Hydroxymethyl)-7,8-dihydropterin <=> AMP + 6-Hydroxymethyl-7,8-dihydropterin diphosphate (R03503, EC 2.7.6.3). Catalysed by 2-amino-4-hydroxy-6-hydroxymethyldihydropteridine diphosphokinase: folK (SAMEA4384060_2374).

This pathway is Metabolic pathways - Staphylococcus piscifermentans.
KEGG pathway spic01100
